# Cardiolipin Biosynthesis CL(i-14:0/a-15:0/a-17:0/i-14:0)[rac] (SMP0365213)

Organism: Homo sapiens
Category: Metabolite Pathway / Metabolic

## Description
Cardiolipin (CL) is an important component of the inner mitochondrial membrane where it constitutes about 20% of the total lipid composition. It is essential for the optimal function of numerous enzymes that are involved in mitochondrial energy metabolism (Wikipedia). Cardiolipin biosynthesis occurs mainly in the mitochondria, but there also exists an alternative synthesis route for CDP-diacylglycerol that takes place in the endoplasmic reticulum. This second route may supplement this pathway. All membrane-localized enzymes are coloured dark green in the image. First, dihydroxyacetone phosphate (or glycerone phosphate) from glycolysis is used by the cytosolic enzyme glycerol-3-phosphate dehydrogenase [NAD(+)] to synthesize sn-glycerol 3-phosphate. Second, the mitochondrial outer membrane enzyme glycerol-3-phosphate acyltransferase esterifies an acyl-group to the sn-1 position of sn-glycerol 3-phosphate to form 1-acyl-sn-glycerol 3-phosphate (lysophosphatidic acid or LPA). Third, the enzyme 1-acyl-sn-glycerol-3-phosphate acyltransferase converts LPA into phosphatidic acid (PA or 1,2-diacyl-sn-glycerol 3-phosphate) by esterifying an acyl-group to the sn-2 position of the glycerol backbone. PA is then transferred to the inner mitochondrial membrane to continue cardiolipin synthesis. Fourth, magnesium-dependent phosphatidate cytidylyltransferase catalyzes the conversion of PA into CDP-diacylglycerol. Fifth, CDP-diacylglycerol--glycerol-3-phosphate 3-phosphatidyltransferase synthesizes phosphatidylglycerophosphate (PGP). Sixth, phosphatidylglycerophosphatase and protein-tyrosine phosphatase dephosphorylates PGP to form phosphatidylglycerol (PG). Last, cardiolipin synthase catalyzes the synthesis of cardiolipin by transferring a phosphatidyl group from a second CDP-diacylglycerol to PG. It requires a divalent metal cation cofactor.

## Proteins
Glycerol-3-phosphate dehydrogenase [NAD(+)], cytoplasmic (GPD1, P21695); 1-Acyl-sn-glycerol-3-phosphate acyltransferase epsilon (AGPAT5, Q9NUQ2); Phosphatidate cytidylyltransferase 2 (CDS2, O95674); CDP-diacylglycerol--glycerol-3-phosphate 3-phosphatidyltransferase, mitochondrial (PGS1, Q32NB8); Phosphatidylglycerophosphatase and protein-tyrosine phosphatase 1 (PTPMT1, Q8WUK0); Cardiolipin synthase (CRLS1, Q9UJA2); Glycerol-3-phosphate acyltransferase

## Genes in the diagram
GPAM

## Metabolites
Anteisopentadecanoyl-CoA; CDP-DG(a-17:0/i-14:0); CDP-DG(i-14:0/a-15:0); Coenzyme A; Cytidine monophosphate; Cytidine triphosphate; Dihydroxyacetone phosphate; Glycerol 3-phosphate; Hydrogen Ion; Isotetradecanoyl-CoA; LysoPA(i-14:0/0:0); NAD; NADH; PA(i-14:0/a-15:0); PG(16:0/16:0); PGP(i-14:0/a-15:0); Phosphate; Pyrophosphate; Water

## Reactions among these elements
1. Dihydroxyacetone phosphate + NADH => Glycerol 3-phosphate + NAD; catalyst: Glycerol-3-phosphate dehydrogenase [NAD(+)], cytoplasmic (GPD1)
2. Isotetradecanoyl-CoA + Glycerol 3-phosphate => Coenzyme A + LysoPA(i-14:0/0:0); catalyst: Glycerol-3-phosphate acyltransferase (GPAM)
3. LysoPA(i-14:0/0:0) + Anteisopentadecanoyl-CoA => PA(i-14:0/a-15:0) + Coenzyme A; catalyst: 1-Acyl-sn-glycerol-3-phosphate acyltransferase epsilon (AGPAT5)
4. Cytidine triphosphate + PA(i-14:0/a-15:0) => Pyrophosphate + CDP-DG(i-14:0/a-15:0); catalyst: Phosphatidate cytidylyltransferase 2 (CDS2)
5. CDP-DG(i-14:0/a-15:0) + Glycerol 3-phosphate => PGP(i-14:0/a-15:0) + Cytidine monophosphate; catalyst: CDP-diacylglycerol--glycerol-3-phosphate 3-phosphatidyltransferase, mitochondrial (PGS1)

## References
PMID 16678169, PMID 21173190, PMID 22409430, PMID 16460752, PMID 24549054, PMID 7772607, PMID 14702039, PMID 17974005